Pantothenate and CoA biosynthesis in Clostridioides difficile CF5
Subsystem of 699036.5 (emmamglass/PATHGENN), a genome-scale metabolic model of Clostridioides difficile CF5. It holds 13 reactions and 13 genes.
The model file names no subsystems; reactions are grouped by the subsystem or pathway that their identifiers have in BiGG, VMH, KEGG or MetaCyc, so a group may be only a fragment of its pathway.
Gene identifiers with a prefix, such as cdc:CD196_3346, appear to be sequence matches in KEGG and can belong to other species.

reaction | equation | compartment | EC | gene rule | PMID
rxn02128_c: ATP:pantothenate 4'-phosphotransferase | Pantetheine + ATP <-> Phosphopantetheine + ADP + H+ | cytosol | 2.7.1.33, 2.7.1.34 | cdc:CD196_3346 | -
rxn32643_c: Pantetheine-Phosphate Adenylyltransferase | ATP + Phosphopantetheine -> PPi + Dephospho-CoA | cytosol | 2.7.7.3 | cdf:CD630_25580 | -
rxn33067_c: Dephospho-Coa Kinase | Dephospho-CoA + ATP -> ADP + CoA + H+ | cytosol | 2.7.1.24 | svi:Svir_25920 or cdf:CD630_11290 | -
rxn12510_c: ATP:pantothenate 4'-phosphotransferase | ATP + PAN <-> ADP + H+ + 4-phosphopantothenate | cytosol | 2.7.1.33 | cdc:CD196_3346 | -
rxn09177_c: (R)-4'-Phosphopantothenate:L-Cysteine Ligase | 4-phosphopantothenate + CTP + L-Cysteine -> PPi + CMP + 2 H+ + (R)-4'-Phosphopantothenoyl-L-cysteine | cytosol | 6.3.2.5 | gac:GACE_1883 or cdf:CD630_25870 | -
rxn02341_c: N-[(R)-4'-Phosphopantothenoyl]-L-cysteine carboxy-lyase | (R)-4'-Phosphopantothenoyl-L-cysteine + H+ -> Phosphopantetheine + CO2 | cytosol | 4.1.1.36 | gac:GACE_1883 or cdf:CD630_25870 | -
rxn03047_c: ATP:pantothenate 4'-phosphotransferase | N-Pantothenoylcysteine + ATP <-> ADP + H+ + (R)-4'-Phosphopantothenoyl-L-cysteine | cytosol | 2.7.1.33 | cdc:CD196_3346 | -
rxn06023_c: CoA:apo-[acyl-carrier-protein] pantetheinephosphotransferase | apo-ACP + CoA <-> Adenosine 3-5-bisphosphate + ACP | cytosol | 2.7.8.-, 2.7.8.7 | cdc:CD196_3256 | -
rxn37906_c: (R)-Pantoate:NADP+ 2-oxidoreductase | NADP + Pantoate <-> NADPH + H+ + 2-Dehydropantoate | cytosol | 1.1.1.169 | cdf:CD630_01880 | -
rxn30578_c: 3-CH3-2-OXOBUTANOATE-OH-CH3-XFER-RXN | 3-Methyl-2-oxobutanoate + 5-10-Methylenetetrahydrofolate + H2O <-> 2-Dehydropantoate + Tetrahydrofolate | cytosol | 2.1.2.11 | cdf:CD630_15130 or cdc:CD196_1385 | -
rxn33164_c: Acetolactate Synthase | 2 Pyruvate + H+ -> ALCTT + CO2 | cytosol | 2.2.1.6 | cdc:CD196_1437 | -
rxn33637_c: 2,3-Dihydroxy-3-Methylbutanoate:Nadp+ Oxidoreductase (Isomerizing) | NADPH + H+ + ALCTT <-> NADP + 2,3-Dihydroxy-isovalerate | cytosol | 1.1.1.86 | cdc:CD196_1436 | -
rxn32553_c: 2,3-Dihydroxy-3-methylbutanoate hydro-lyase | 2,3-Dihydroxy-isovalerate -> H2O + 3-Methyl-2-oxobutanoate | cytosol | 4.2.1.9 | cdc:CD196_1884 | -